EMBL GEMs Klebsiella pneumoniae subsp pneumoniae HS11286: Citric Acid Cycle
Organism: Klebsiella pneumoniae subsp pneumoniae HS11286
15 reactions and 29 genes.
The model file names no subsystems; reactions are grouped by the subsystem or pathway that their identifiers have in BiGG, VMH, KEGG or MetaCyc, so a group may be only a fragment of its pathway.

1. Fumarate reductase (FRD3), EC 1.3.99.1
   2-Demethylmenaquinol 8 + Fumarate -> 2-Demethylmenaquinone 8 + Succinate  (cytosol)
   Genes: YP_005224697.1 and YP_005224698.1 and YP_005224699.1 and YP_005224700.1

2. Succinyl-CoA synthetase (ADP-forming) (SUCOAS), EC 6.2.1.5
   ATP + CoA + Succinate <-> ADP + Phosphate + Succinyl-CoA  (cytosol)
   Genes: YP_005225871.1 and YP_005225872.1

3. Fumarase (FUM), EC 4.2.1.2
   Fumarate + H2O <-> L-Malate  (cytosol)
   Genes: YP_005226720.1 or YP_005226721.1 or YP_005226753.1

4. Malate dehydrogenase (MDH), EC 1.1.1.37
   L-Malate + NAD+ <-> H+ + NADH + Oxaloacetate  (cytosol)
   Genes: YP_005227369.1 or YP_005229075.1

5. Citrate synthase (CS), EC 2.3.3.3
   Acetyl-CoA + H2O + Oxaloacetate -> Citrate + CoA + H+  (cytosol)
   Genes: YP_005225597.1 or YP_005225863.1

6. Aconitase (ACONT), EC 4.2.1.3
   Citrate <-> Isocitrate  (cytosol)
   Genes: YP_005225145.1

7. Aconitase (half-reaction B, Isocitrate hydro-lyase) (ACONTb), EC 4.2.1.3
   Cis-Aconitate + H2O <-> Isocitrate  (cytosol)
   Genes: YP_005225145.1 or YP_005226479.1

8. Isocitrate dehydrogenase (NADP) (ICDHyr), EC 1.1.1.42
   Isocitrate + NADP+ <-> 2-Oxoglutarate + CO2 + NADPH  (cytosol)
   Genes: YP_005226321.1

9. 2-Oxogluterate dehydrogenase (AKGDH), EC 2.3.1.61
   2-Oxoglutarate + CoA + NAD+ -> CO2 + NADH + Succinyl-CoA  (cytosol)
   Genes: YP_005225140.1 and YP_005225869.1 and YP_005225870.1

10. Aconitase (half-reaction A, Citrate hydro-lyase) (ACONTa), EC 4.2.1.3
   Citrate <-> Cis-Aconitate + H2O  (cytosol)
   Genes: YP_005225145.1 or YP_005226479.1

11. Citrate lyase (CITL), EC 4.1.3.6
   Citrate -> Acetate + Oxaloacetate  (cytosol)
   Genes: YP_005225045.1 and YP_005225046.1 and YP_005225047.1 and YP_005225069.1

12. Malate dehydrogenase (ubiquinone 8 as acceptor) (MDH2)
   L-Malate + Ubiquinone-8 -> Oxaloacetate + Ubiquinol-8  (cytosol)
   Genes: YP_005226763.1 or YP_005227994.1

13. Malate dehydrogenase (menaquinone 8 as acceptor) (MDH3)
   L-Malate + Menaquinone 8 -> Menaquinol 8 + Oxaloacetate  (cytosol)
   Genes: YP_005226763.1 or YP_005227994.1

14. Fumarate reductase (FRD2)
   Fumarate + Menaquinol 8 -> Menaquinone 8 + Succinate  (cytosol)
   Genes: YP_005224697.1 and YP_005224698.1 and YP_005224699.1 and YP_005224700.1

15. Succinate dehydrogenase (SUCD1), EC 1.3.5.1
   FADH2 + Fumarate -> FAD + Succinate  (cytosol)
   Genes: YP_005225864.1 and YP_005225865.1 and YP_005225867.1 and YP_005225868.1

Genes: YP_005225145.1, YP_005226479.1, YP_005225140.1, YP_005225869.1, YP_005225870.1, YP_005225045.1, YP_005225046.1, YP_005225047.1, YP_005225069.1, YP_005225597.1, YP_005225863.1, YP_005224697.1, YP_005224698.1, YP_005224699.1, YP_005224700.1, YP_005226720.1, YP_005226721.1, YP_005226753.1, YP_005226321.1, YP_005227369.1, YP_005229075.1, YP_005226763.1, YP_005227994.1, YP_005225864.1, YP_005225865.1, YP_005225867.1, YP_005225868.1, YP_005225871.1, YP_005225872.1